One subsystem of SRR9220016.asm1 (Gibbons-Lab/2021_microbiome_course_data), a genome-scale metabolic model of an organism or community that the file does not name: 7 reactions and 7 genes.
The model file names no subsystems; reactions are grouped by the subsystem or pathway that their identifiers have in BiGG, VMH, KEGG or MetaCyc, so a group may be only a fragment of its pathway.

reaction | equation | compartment | EC | gene rule | PMID
Fatty acid  CoA ligase  hexadecanoate | ATP + CoA + Hexadecanoate (n-C16:0) => AMP + Palmitoyl-CoA (n-C16:0CoA) + Diphosphate | cytosol | 6.2.1.3 | k141_104_109 or k141_40_167 or k141_40_268 or k141_51_146 or k141_73_13 or k141_73_26 | -
Fatty acid  CoA ligase  hexadecenoate | ATP + CoA + Hexadecenoate (n-C16:1) => AMP + Hexadecenoyl-CoA (n-C16:1CoA) + Diphosphate | cytosol | - | k141_104_109 or k141_40_167 or k141_40_268 or k141_73_26 | -
Fatty acid  CoA ligase  octadecanoate | ATP + CoA + Octadecanoate (n-C18:0) => AMP + Diphosphate + Stearoyl-CoA (n-C18:0CoA) | cytosol | 6.2.1.3 | k141_104_109 or k141_40_167 or k141_73_26 | -
Fatty acid  CoA ligase  octadecenoate | ATP + CoA + Octadecenoate (n-C18:1) => AMP + Octadecenoyl-CoA (n-C18:1CoA) + Diphosphate | cytosol | - | k141_104_109 or k141_110_42 or k141_40_167 or k141_40_268 or k141_51_146 or k141_73_26 | -
Fatty-acid--CoA ligase | ATP + CoA + Vaccenic acid => AMP + Diphosphate + Vaccenyl coenzyme A | cytosol | - | k141_40_167 | -
Linoleic acid:CoA ligase (AMP-forming) | ATP + CoA + Linoleic acid (all cis C18:2) n-6 => AMP + Linoleic coenzyme A + Diphosphate | cytosol | 6.2.1.3 | k141_104_109 or k141_40_167 or k141_73_26 | -
Fatty-acid--CoA ligase (octanoate) | ATP + CoA + Octanoate (n-C8:0) => AMP + Octanoyl-CoA (n-C8:0CoA) + Diphosphate | cytosol | 6.2.1.3 | k141_104_109 or k141_40_167 or k141_51_146 or k141_73_26 | -

Subsystem: Fatty acid activation